ROS detoxification in Escherichia coli KTE47
Subsystem of AGORA2 Escherichia coli KTE47, a genome-scale metabolic model of Escherichia coli KTE47, version 2.01. It holds 3 reactions and 10 genes.

1. Superoxide Dismutase (SPODM), EC 1.15.1.1
   2 proton + 2 superoxide → Hydrogen peroxide + O2  (cytosol)
   Genes: A1S3_RS00535 or (WP_000007283.1 or A1S3_RS12905) or A1S3_RS12950 or WP_001318164.1 or WP_001298528.1

2. hydrogen peroxide reductase (thioredoxin) (THIORDXi), EC 1.11.1.7
   Hydrogen peroxide + Reduced thioredoxin → 2 Water + Oxidized thioredoxin  (cytosol)
   Genes: WP_001553460.1 or A1S3_RS01880

3. Hydrogen-Peroxide:Hydrogen-Peroxide Oxidoreductase Ec:1.11.1.6 (r0010)
   2 Hydrogen peroxide → 2 Water + O2  (cytosol)
   Genes: (A1S3_RS00345 or A1S3_RS12565) or (A1S3_RS12565 or A1S3_RS00345)